L-methionine salvage from L-homocysteine in Phytophthora infestans
Subsystem of 16bestgem Phytophthora infestans, a genome-scale metabolic model of Phytophthora infestans. It holds 3 reactions and 5 genes.

1. Trimethylaminoacetate:L-homosysteine S-methyltransferase (2.1.1.5-RXN)
   L-homocysteine + glycine betaine => L-methionine + N,N-dimethylglycine  (cytosol)
   Genes: (PITG_16102T0) or (PITG_13769T0 and PITG_13770T0)

2. 5-Methyltetrahydrofolate:L-homocysteine S-methyltransferase (HOMOCYSMETB12-RXN)
   a 5-methyltetrahydrofolate + L-homocysteine => L-methionine + a tetrahydrofolate  (cytosol)
   Genes: (PITG_01804T0) or (PITG_01072T0)

3. Homocysteine Methyltransferase (MMUM-RXN)
   S-methyl-L-methionine + L-homocysteine => H+ + 2 L-methionine  (cytosol)
   Genes: (PITG_13769T0 and PITG_13770T0) or (PITG_16102T0)

Genes: PITG_16102T0, PITG_13769T0, PITG_13770T0, PITG_01804T0, PITG_01072T0